One subsystem of The Consensus Genome-Scale Metabolic Model of Yeast (hongzhonglu/digital_cell_course), a genome-scale metabolic model of Saccharomyces cerevisiae S288C: 90 reactions and 4 genes.

- GDP-alpha-D-mannose + inositol-P-ceramide A (C24) -> GDP + H+ + mannosylinositol phosphorylceramide A (C24) in the Golgi. MIPC synthase (EC 2.-.-.-, 2.4.-.-), encoded by (CSG2 and CSH1) or (CSG2 and SUR1). PMID 12954640, 18296751. model.S(604,597) curated (PR #222)
- mannosylinositol phosphorylceramide A (C24) [Golgi] + 1-phosphatidyl-1D-myo-inositol (1-16:0, 2-16:1) [Golgi membrane] -> inositol phosphomannosylinositol phosphoceramide A (C24) [Golgi] + diglyceride (1-16:0, 2-16:1) [Golgi membrane]. inositolphosphotransferase (PI (1-16:0, 2-16:1) MIPC-A (C24)) (EC 2.-.-.-), encoded by IPT1. PMID 18296751, 9368028.
- mannosylinositol phosphorylceramide A (C24) [Golgi] + 1-phosphatidyl-1D-myo-inositol (1-16:1, 2-16:1) [Golgi membrane] -> inositol phosphomannosylinositol phosphoceramide A (C24) [Golgi] + diglyceride (1-16:1, 2-16:1) [Golgi membrane]. inositolphosphotransferase (PI (1-16:1, 2-16:1) MIPC-A (C24)) (EC 2.-.-.-), encoded by IPT1. PMID 18296751, 9368028.
- mannosylinositol phosphorylceramide A (C24) [Golgi] + 1-phosphatidyl-1D-myo-inositol (1-18:0, 2-16:1) [Golgi membrane] -> inositol phosphomannosylinositol phosphoceramide A (C24) [Golgi] + diglyceride (1-18:0, 2-16:1) [Golgi membrane]. inositolphosphotransferase (PI (1-18:0, 2-16:1) MIPC-A (C24)) (EC 2.-.-.-), encoded by IPT1. PMID 18296751, 9368028.
- mannosylinositol phosphorylceramide A (C24) [Golgi] + 1-phosphatidyl-1D-myo-inositol (1-18:1, 2-16:1) [Golgi membrane] -> inositol phosphomannosylinositol phosphoceramide A (C24) [Golgi] + diglyceride (1-18:1, 2-16:1) [Golgi membrane]. inositolphosphotransferase (PI (1-18:1, 2-16:1) MIPC-A (C24)) (EC 2.-.-.-), encoded by IPT1. PMID 18296751, 9368028.
- mannosylinositol phosphorylceramide A (C24) [Golgi] + 1-phosphatidyl-1D-myo-inositol (1-16:0, 2-18:1) [Golgi membrane] -> inositol phosphomannosylinositol phosphoceramide A (C24) [Golgi] + diglyceride (1-16:0, 2-18:1) [Golgi membrane]. inositolphosphotransferase (PI (1-16:0, 2-18:1) MIPC-A (C24)) (EC 2.-.-.-), encoded by IPT1. PMID 18296751, 9368028.
- mannosylinositol phosphorylceramide A (C24) [Golgi] + 1-phosphatidyl-1D-myo-inositol (1-16:1, 2-18:1) [Golgi membrane] -> inositol phosphomannosylinositol phosphoceramide A (C24) [Golgi] + diglyceride (1-16:1, 2-18:1) [Golgi membrane]. inositolphosphotransferase (PI (1-16:1, 2-18:1) MIPC-A (C24)) (EC 2.-.-.-), encoded by IPT1. PMID 18296751, 9368028.
- mannosylinositol phosphorylceramide A (C24) [Golgi] + 1-phosphatidyl-1D-myo-inositol (1-18:0, 2-18:1) [Golgi membrane] -> inositol phosphomannosylinositol phosphoceramide A (C24) [Golgi] + diglyceride (1-18:0, 2-18:1) [Golgi membrane]. inositolphosphotransferase (PI (1-18:0, 2-18:1) MIPC-A (C24)) (EC 2.-.-.-), encoded by IPT1. PMID 18296751, 9368028.
- mannosylinositol phosphorylceramide A (C24) [Golgi] + 1-phosphatidyl-1D-myo-inositol (1-18:1, 2-18:1) [Golgi membrane] -> inositol phosphomannosylinositol phosphoceramide A (C24) [Golgi] + diglyceride (1-18:1, 2-18:1) [Golgi membrane]. inositolphosphotransferase (PI (1-18:1, 2-18:1) MIPC-A (C24)) (EC 2.-.-.-), encoded by IPT1. PMID 18296751, 9368028.
- GDP-alpha-D-mannose + inositol-P-ceramide A (C26) -> GDP + H+ + mannosylinositol phosphorylceramide A (C26) in the Golgi. MIPC synthase (EC 2.-.-.-, 2.4.-.-), encoded by (CSG2 and CSH1) or (CSG2 and SUR1). PMID 12954640, 18296751. model.S(604,598) curated (PR #222)
- mannosylinositol phosphorylceramide A (C26) [Golgi] + 1-phosphatidyl-1D-myo-inositol (1-16:0, 2-16:1) [Golgi membrane] -> inositol phosphomannosylinositol phosphoceramide A (C26) [Golgi] + diglyceride (1-16:0, 2-16:1) [Golgi membrane]. inositolphosphotransferase (PI (1-16:0, 2-16:1) MIPC-A (C26)) (EC 2.-.-.-), encoded by IPT1. PMID 18296751, 9368028.
- mannosylinositol phosphorylceramide A (C26) [Golgi] + 1-phosphatidyl-1D-myo-inositol (1-16:1, 2-16:1) [Golgi membrane] -> inositol phosphomannosylinositol phosphoceramide A (C26) [Golgi] + diglyceride (1-16:1, 2-16:1) [Golgi membrane]. inositolphosphotransferase (PI (1-16:1, 2-16:1) MIPC-A (C26)) (EC 2.-.-.-), encoded by IPT1. PMID 18296751, 9368028.
- mannosylinositol phosphorylceramide A (C26) [Golgi] + 1-phosphatidyl-1D-myo-inositol (1-18:0, 2-16:1) [Golgi membrane] -> inositol phosphomannosylinositol phosphoceramide A (C26) [Golgi] + diglyceride (1-18:0, 2-16:1) [Golgi membrane]. inositolphosphotransferase (PI (1-18:0, 2-16:1) MIPC-A (C26)) (EC 2.-.-.-), encoded by IPT1. PMID 18296751, 9368028.
- mannosylinositol phosphorylceramide A (C26) [Golgi] + 1-phosphatidyl-1D-myo-inositol (1-18:1, 2-16:1) [Golgi membrane] -> inositol phosphomannosylinositol phosphoceramide A (C26) [Golgi] + diglyceride (1-18:1, 2-16:1) [Golgi membrane]. inositolphosphotransferase (PI (1-18:1, 2-16:1) MIPC-A (C26)) (EC 2.-.-.-), encoded by IPT1. PMID 18296751, 9368028.
- mannosylinositol phosphorylceramide A (C26) [Golgi] + 1-phosphatidyl-1D-myo-inositol (1-16:0, 2-18:1) [Golgi membrane] -> inositol phosphomannosylinositol phosphoceramide A (C26) [Golgi] + diglyceride (1-16:0, 2-18:1) [Golgi membrane]. inositolphosphotransferase (PI (1-16:0, 2-18:1) MIPC-A (C26)) (EC 2.-.-.-), encoded by IPT1. PMID 18296751, 9368028.
- mannosylinositol phosphorylceramide A (C26) [Golgi] + 1-phosphatidyl-1D-myo-inositol (1-16:1, 2-18:1) [Golgi membrane] -> inositol phosphomannosylinositol phosphoceramide A (C26) [Golgi] + diglyceride (1-16:1, 2-18:1) [Golgi membrane]. inositolphosphotransferase (PI (1-16:1, 2-18:1) MIPC-A (C26)) (EC 2.-.-.-), encoded by IPT1. PMID 18296751, 9368028.
- mannosylinositol phosphorylceramide A (C26) [Golgi] + 1-phosphatidyl-1D-myo-inositol (1-18:0, 2-18:1) [Golgi membrane] -> inositol phosphomannosylinositol phosphoceramide A (C26) [Golgi] + diglyceride (1-18:0, 2-18:1) [Golgi membrane]. inositolphosphotransferase (PI (1-18:0, 2-18:1) MIPC-A (C26)) (EC 2.-.-.-), encoded by IPT1. PMID 18296751, 9368028.
- mannosylinositol phosphorylceramide A (C26) [Golgi] + 1-phosphatidyl-1D-myo-inositol (1-18:1, 2-18:1) [Golgi membrane] -> inositol phosphomannosylinositol phosphoceramide A (C26) [Golgi] + diglyceride (1-18:1, 2-18:1) [Golgi membrane]. inositolphosphotransferase (PI (1-18:1, 2-18:1) MIPC-A (C26)) (EC 2.-.-.-), encoded by IPT1. PMID 18296751, 9368028.
- GDP-alpha-D-mannose + inositol-P-ceramide B' (C24) -> GDP + H+ + mannosylinositol phosphorylceramide B' (C24) in the Golgi. MIPC synthase (EC 2.-.-.-, 2.4.-.-), encoded by (CSG2 and CSH1) or (CSG2 and SUR1). PMID 12954640, 18296751. model.S(604,599) curated (PR #222)
- mannosylinositol phosphorylceramide B' (C24) [Golgi] + 1-phosphatidyl-1D-myo-inositol (1-16:0, 2-16:1) [Golgi membrane] -> inositol phosphomannosylinositol phosphoceramide B' (C24) [Golgi] + diglyceride (1-16:0, 2-16:1) [Golgi membrane]. inositolphosphotransferase (PI (1-16:0, 2-16:1) MIPC-B' (C24)) (EC 2.-.-.-), encoded by IPT1. PMID 18296751, 9368028.
- mannosylinositol phosphorylceramide B' (C24) [Golgi] + 1-phosphatidyl-1D-myo-inositol (1-16:1, 2-16:1) [Golgi membrane] -> inositol phosphomannosylinositol phosphoceramide B' (C24) [Golgi] + diglyceride (1-16:1, 2-16:1) [Golgi membrane]. inositolphosphotransferase (PI (1-16:1, 2-16:1) MIPC-B' (C24)) (EC 2.-.-.-), encoded by IPT1. PMID 18296751, 9368028.
- mannosylinositol phosphorylceramide B' (C24) [Golgi] + 1-phosphatidyl-1D-myo-inositol (1-18:0, 2-16:1) [Golgi membrane] -> inositol phosphomannosylinositol phosphoceramide B' (C24) [Golgi] + diglyceride (1-18:0, 2-16:1) [Golgi membrane]. inositolphosphotransferase (PI (1-18:0, 2-16:1) MIPC-B' (C24)) (EC 2.-.-.-), encoded by IPT1. PMID 18296751, 9368028.
- mannosylinositol phosphorylceramide B' (C24) [Golgi] + 1-phosphatidyl-1D-myo-inositol (1-18:1, 2-16:1) [Golgi membrane] -> inositol phosphomannosylinositol phosphoceramide B' (C24) [Golgi] + diglyceride (1-18:1, 2-16:1) [Golgi membrane]. inositolphosphotransferase (PI (1-18:1, 2-16:1) MIPC-B' (C24)) (EC 2.-.-.-), encoded by IPT1. PMID 18296751, 9368028.
- mannosylinositol phosphorylceramide B' (C24) [Golgi] + 1-phosphatidyl-1D-myo-inositol (1-16:0, 2-18:1) [Golgi membrane] -> inositol phosphomannosylinositol phosphoceramide B' (C24) [Golgi] + diglyceride (1-16:0, 2-18:1) [Golgi membrane]. inositolphosphotransferase (PI (1-16:0, 2-18:1) MIPC-B' (C24)) (EC 2.-.-.-), encoded by IPT1. PMID 18296751, 9368028.
- mannosylinositol phosphorylceramide B' (C24) [Golgi] + 1-phosphatidyl-1D-myo-inositol (1-16:1, 2-18:1) [Golgi membrane] -> inositol phosphomannosylinositol phosphoceramide B' (C24) [Golgi] + diglyceride (1-16:1, 2-18:1) [Golgi membrane]. inositolphosphotransferase (PI (1-16:1, 2-18:1) MIPC-B' (C24)) (EC 2.-.-.-), encoded by IPT1. PMID 18296751, 9368028.
- mannosylinositol phosphorylceramide B' (C24) [Golgi] + 1-phosphatidyl-1D-myo-inositol (1-18:0, 2-18:1) [Golgi membrane] -> inositol phosphomannosylinositol phosphoceramide B' (C24) [Golgi] + diglyceride (1-18:0, 2-18:1) [Golgi membrane]. inositolphosphotransferase (PI (1-18:0, 2-18:1) MIPC-B' (C24)) (EC 2.-.-.-), encoded by IPT1. PMID 18296751, 9368028.
- mannosylinositol phosphorylceramide B' (C24) [Golgi] + 1-phosphatidyl-1D-myo-inositol (1-18:1, 2-18:1) [Golgi membrane] -> inositol phosphomannosylinositol phosphoceramide B' (C24) [Golgi] + diglyceride (1-18:1, 2-18:1) [Golgi membrane]. inositolphosphotransferase (PI (1-18:1, 2-18:1) MIPC-B' (C24)) (EC 2.-.-.-), encoded by IPT1. PMID 18296751, 9368028.
- GDP-alpha-D-mannose + inositol-P-ceramide B' (C26) -> GDP + H+ + mannosylinositol phosphorylceramide B' (C26) in the Golgi. MIPC synthase (EC 2.-.-.-, 2.4.-.-), encoded by (CSG2 and CSH1) or (CSG2 and SUR1). PMID 12954640, 18296751. model.S(604,600) curated (PR #222)
- mannosylinositol phosphorylceramide B' (C26) [Golgi] + 1-phosphatidyl-1D-myo-inositol (1-16:0, 2-16:1) [Golgi membrane] -> inositol phosphomannosylinositol phosphoceramide B' (C26) [Golgi] + diglyceride (1-16:0, 2-16:1) [Golgi membrane]. inositolphosphotransferase (PI (1-16:0, 2-16:1) MIPC-B' (C26)) (EC 2.-.-.-), encoded by IPT1. PMID 18296751, 9368028.
- mannosylinositol phosphorylceramide B' (C26) [Golgi] + 1-phosphatidyl-1D-myo-inositol (1-16:1, 2-16:1) [Golgi membrane] -> inositol phosphomannosylinositol phosphoceramide B' (C26) [Golgi] + diglyceride (1-16:1, 2-16:1) [Golgi membrane]. inositolphosphotransferase (PI (1-16:1, 2-16:1) MIPC-B' (C26)) (EC 2.-.-.-), encoded by IPT1. PMID 18296751, 9368028.
- mannosylinositol phosphorylceramide B' (C26) [Golgi] + 1-phosphatidyl-1D-myo-inositol (1-18:0, 2-16:1) [Golgi membrane] -> inositol phosphomannosylinositol phosphoceramide B' (C26) [Golgi] + diglyceride (1-18:0, 2-16:1) [Golgi membrane]. inositolphosphotransferase (PI (1-18:0, 2-16:1) MIPC-B' (C26)) (EC 2.-.-.-), encoded by IPT1. PMID 18296751, 9368028.
- mannosylinositol phosphorylceramide B' (C26) [Golgi] + 1-phosphatidyl-1D-myo-inositol (1-18:1, 2-16:1) [Golgi membrane] -> inositol phosphomannosylinositol phosphoceramide B' (C26) [Golgi] + diglyceride (1-18:1, 2-16:1) [Golgi membrane]. inositolphosphotransferase (PI (1-18:1, 2-16:1) MIPC-B' (C26)) (EC 2.-.-.-), encoded by IPT1. PMID 18296751, 9368028.
- mannosylinositol phosphorylceramide B' (C26) [Golgi] + 1-phosphatidyl-1D-myo-inositol (1-16:0, 2-18:1) [Golgi membrane] -> inositol phosphomannosylinositol phosphoceramide B' (C26) [Golgi] + diglyceride (1-16:0, 2-18:1) [Golgi membrane]. inositolphosphotransferase (PI (1-16:0, 2-18:1) MIPC-B' (C26)) (EC 2.-.-.-), encoded by IPT1. PMID 18296751, 9368028.
- mannosylinositol phosphorylceramide B' (C26) [Golgi] + 1-phosphatidyl-1D-myo-inositol (1-16:1, 2-18:1) [Golgi membrane] -> inositol phosphomannosylinositol phosphoceramide B' (C26) [Golgi] + diglyceride (1-16:1, 2-18:1) [Golgi membrane]. inositolphosphotransferase (PI (1-16:1, 2-18:1) MIPC-B' (C26)) (EC 2.-.-.-), encoded by IPT1. PMID 18296751, 9368028.
- mannosylinositol phosphorylceramide B' (C26) [Golgi] + 1-phosphatidyl-1D-myo-inositol (1-18:0, 2-18:1) [Golgi membrane] -> inositol phosphomannosylinositol phosphoceramide B' (C26) [Golgi] + diglyceride (1-18:0, 2-18:1) [Golgi membrane]. inositolphosphotransferase (PI (1-18:0, 2-18:1) MIPC-B' (C26)) (EC 2.-.-.-), encoded by IPT1. PMID 18296751, 9368028.
- mannosylinositol phosphorylceramide B' (C26) [Golgi] + 1-phosphatidyl-1D-myo-inositol (1-18:1, 2-18:1) [Golgi membrane] -> inositol phosphomannosylinositol phosphoceramide B' (C26) [Golgi] + diglyceride (1-18:1, 2-18:1) [Golgi membrane]. inositolphosphotransferase (PI (1-18:1, 2-18:1) MIPC-B' (C26)) (EC 2.-.-.-), encoded by IPT1. PMID 18296751, 9368028.
- GDP-alpha-D-mannose + inositol-P-ceramide B (C24) -> GDP + H+ + mannosylinositol phosphorylceramide B (C24) in the Golgi. MIPC synthase (EC 2.-.-.-, 2.4.-.-), encoded by (CSG2 and CSH1) or (CSG2 and SUR1). PMID 12954640, 18296751. model.S(604,601) curated (PR #222)
- mannosylinositol phosphorylceramide B (C24) [Golgi] + 1-phosphatidyl-1D-myo-inositol (1-16:0, 2-16:1) [Golgi membrane] -> inositol phosphomannosylinositol phosphoceramide B (C24) [Golgi] + diglyceride (1-16:0, 2-16:1) [Golgi membrane]. inositolphosphotransferase (PI (1-16:0, 2-16:1) MIPC-B (C24)) (EC 2.-.-.-), encoded by IPT1. PMID 18296751, 9368028.
- mannosylinositol phosphorylceramide B (C24) [Golgi] + 1-phosphatidyl-1D-myo-inositol (1-16:1, 2-16:1) [Golgi membrane] -> inositol phosphomannosylinositol phosphoceramide B (C24) [Golgi] + diglyceride (1-16:1, 2-16:1) [Golgi membrane]. inositolphosphotransferase (PI (1-16:1, 2-16:1) MIPC-B (C24)) (EC 2.-.-.-), encoded by IPT1. PMID 18296751, 9368028.
- mannosylinositol phosphorylceramide B (C24) [Golgi] + 1-phosphatidyl-1D-myo-inositol (1-18:0, 2-16:1) [Golgi membrane] -> inositol phosphomannosylinositol phosphoceramide B (C24) [Golgi] + diglyceride (1-18:0, 2-16:1) [Golgi membrane]. inositolphosphotransferase (PI (1-18:0, 2-16:1) MIPC-B (C24)) (EC 2.-.-.-), encoded by IPT1. PMID 18296751, 9368028.
- mannosylinositol phosphorylceramide B (C24) [Golgi] + 1-phosphatidyl-1D-myo-inositol (1-18:1, 2-16:1) [Golgi membrane] -> inositol phosphomannosylinositol phosphoceramide B (C24) [Golgi] + diglyceride (1-18:1, 2-16:1) [Golgi membrane]. inositolphosphotransferase (PI (1-18:1, 2-16:1) MIPC-B (C24)) (EC 2.-.-.-), encoded by IPT1. PMID 18296751, 9368028.
- mannosylinositol phosphorylceramide B (C24) [Golgi] + 1-phosphatidyl-1D-myo-inositol (1-16:0, 2-18:1) [Golgi membrane] -> inositol phosphomannosylinositol phosphoceramide B (C24) [Golgi] + diglyceride (1-16:0, 2-18:1) [Golgi membrane]. inositolphosphotransferase (PI (1-16:0, 2-18:1) MIPC-B (C24)) (EC 2.-.-.-), encoded by IPT1. PMID 18296751, 9368028.
- mannosylinositol phosphorylceramide B (C24) [Golgi] + 1-phosphatidyl-1D-myo-inositol (1-16:1, 2-18:1) [Golgi membrane] -> inositol phosphomannosylinositol phosphoceramide B (C24) [Golgi] + diglyceride (1-16:1, 2-18:1) [Golgi membrane]. inositolphosphotransferase (PI (1-16:1, 2-18:1) MIPC-B (C24)) (EC 2.-.-.-), encoded by IPT1. PMID 18296751, 9368028.
- mannosylinositol phosphorylceramide B (C24) [Golgi] + 1-phosphatidyl-1D-myo-inositol (1-18:0, 2-18:1) [Golgi membrane] -> inositol phosphomannosylinositol phosphoceramide B (C24) [Golgi] + diglyceride (1-18:0, 2-18:1) [Golgi membrane]. inositolphosphotransferase (PI (1-18:0, 2-18:1) MIPC-B (C24)) (EC 2.-.-.-), encoded by IPT1. PMID 18296751, 9368028.
- mannosylinositol phosphorylceramide B (C24) [Golgi] + 1-phosphatidyl-1D-myo-inositol (1-18:1, 2-18:1) [Golgi membrane] -> inositol phosphomannosylinositol phosphoceramide B (C24) [Golgi] + diglyceride (1-18:1, 2-18:1) [Golgi membrane]. inositolphosphotransferase (PI (1-18:1, 2-18:1) MIPC-B (C24)) (EC 2.-.-.-), encoded by IPT1. PMID 18296751, 9368028.
- GDP-alpha-D-mannose + inositol-P-ceramide B (C26) -> GDP + H+ + mannosylinositol phosphorylceramide B (C26) in the Golgi. MIPC synthase (EC 2.-.-.-, 2.4.-.-), encoded by (CSG2 and CSH1) or (CSG2 and SUR1). PMID 12954640, 18296751. model.S(604,602) curated (PR #222)
- mannosylinositol phosphorylceramide B (C26) [Golgi] + 1-phosphatidyl-1D-myo-inositol (1-16:0, 2-16:1) [Golgi membrane] -> inositol phosphomannosylinositol phosphoceramide B (C26) [Golgi] + diglyceride (1-16:0, 2-16:1) [Golgi membrane]. inositolphosphotransferase (PI (1-16:0, 2-16:1) MIPC-B (C26)) (EC 2.-.-.-), encoded by IPT1. PMID 18296751, 9368028.
- mannosylinositol phosphorylceramide B (C26) [Golgi] + 1-phosphatidyl-1D-myo-inositol (1-16:1, 2-16:1) [Golgi membrane] -> inositol phosphomannosylinositol phosphoceramide B (C26) [Golgi] + diglyceride (1-16:1, 2-16:1) [Golgi membrane]. inositolphosphotransferase (PI (1-16:1, 2-16:1) MIPC-B (C26)) (EC 2.-.-.-), encoded by IPT1. PMID 18296751, 9368028.
- mannosylinositol phosphorylceramide B (C26) [Golgi] + 1-phosphatidyl-1D-myo-inositol (1-18:0, 2-16:1) [Golgi membrane] -> inositol phosphomannosylinositol phosphoceramide B (C26) [Golgi] + diglyceride (1-18:0, 2-16:1) [Golgi membrane]. inositolphosphotransferase (PI (1-18:0, 2-16:1) MIPC-B (C26)) (EC 2.-.-.-), encoded by IPT1. PMID 18296751, 9368028.
- mannosylinositol phosphorylceramide B (C26) [Golgi] + 1-phosphatidyl-1D-myo-inositol (1-18:1, 2-16:1) [Golgi membrane] -> inositol phosphomannosylinositol phosphoceramide B (C26) [Golgi] + diglyceride (1-18:1, 2-16:1) [Golgi membrane]. inositolphosphotransferase (PI (1-18:1, 2-16:1) MIPC-B (C26)) (EC 2.-.-.-), encoded by IPT1. PMID 18296751, 9368028.
- mannosylinositol phosphorylceramide B (C26) [Golgi] + 1-phosphatidyl-1D-myo-inositol (1-16:0, 2-18:1) [Golgi membrane] -> inositol phosphomannosylinositol phosphoceramide B (C26) [Golgi] + diglyceride (1-16:0, 2-18:1) [Golgi membrane]. inositolphosphotransferase (PI (1-16:0, 2-18:1) MIPC-B (C26)) (EC 2.-.-.-), encoded by IPT1. PMID 18296751, 9368028.
- mannosylinositol phosphorylceramide B (C26) [Golgi] + 1-phosphatidyl-1D-myo-inositol (1-16:1, 2-18:1) [Golgi membrane] -> inositol phosphomannosylinositol phosphoceramide B (C26) [Golgi] + diglyceride (1-16:1, 2-18:1) [Golgi membrane]. inositolphosphotransferase (PI (1-16:1, 2-18:1) MIPC-B (C26)) (EC 2.-.-.-), encoded by IPT1. PMID 18296751, 9368028.
- mannosylinositol phosphorylceramide B (C26) [Golgi] + 1-phosphatidyl-1D-myo-inositol (1-18:0, 2-18:1) [Golgi membrane] -> inositol phosphomannosylinositol phosphoceramide B (C26) [Golgi] + diglyceride (1-18:0, 2-18:1) [Golgi membrane]. inositolphosphotransferase (PI (1-18:0, 2-18:1) MIPC-B (C26)) (EC 2.-.-.-), encoded by IPT1. PMID 18296751, 9368028.
- mannosylinositol phosphorylceramide B (C26) [Golgi] + 1-phosphatidyl-1D-myo-inositol (1-18:1, 2-18:1) [Golgi membrane] -> inositol phosphomannosylinositol phosphoceramide B (C26) [Golgi] + diglyceride (1-18:1, 2-18:1) [Golgi membrane]. inositolphosphotransferase (PI (1-18:1, 2-18:1) MIPC-B (C26)) (EC 2.-.-.-), encoded by IPT1. PMID 18296751, 9368028.
- GDP-alpha-D-mannose + inositol-P-ceramide C (C24) -> GDP + H+ + mannosylinositol phosphorylceramide C (C24) in the Golgi. MIPC synthase (EC 2.-.-.-, 2.4.-.-), encoded by (CSG2 and CSH1) or (CSG2 and SUR1). PMID 12954640, 18296751. model.S(604,603) curated (PR #222)
- mannosylinositol phosphorylceramide C (C24) [Golgi] + 1-phosphatidyl-1D-myo-inositol (1-16:0, 2-16:1) [Golgi membrane] -> inositol phosphomannosylinositol phosphoceramide C (C24) [Golgi] + diglyceride (1-16:0, 2-16:1) [Golgi membrane]. inositolphosphotransferase (PI (1-16:0, 2-16:1) MIPC-C (C24)) (EC 2.-.-.-), encoded by IPT1. PMID 18296751, 9368028.
- mannosylinositol phosphorylceramide C (C24) [Golgi] + 1-phosphatidyl-1D-myo-inositol (1-16:1, 2-16:1) [Golgi membrane] -> inositol phosphomannosylinositol phosphoceramide C (C24) [Golgi] + diglyceride (1-16:1, 2-16:1) [Golgi membrane]. inositolphosphotransferase (PI (1-16:1, 2-16:1) MIPC-C (C24)) (EC 2.-.-.-), encoded by IPT1. PMID 18296751, 9368028.
- mannosylinositol phosphorylceramide C (C24) [Golgi] + 1-phosphatidyl-1D-myo-inositol (1-18:0, 2-16:1) [Golgi membrane] -> inositol phosphomannosylinositol phosphoceramide C (C24) [Golgi] + diglyceride (1-18:0, 2-16:1) [Golgi membrane]. inositolphosphotransferase (PI (1-18:0, 2-16:1) MIPC-C (C24)) (EC 2.-.-.-), encoded by IPT1. PMID 18296751, 9368028.
- mannosylinositol phosphorylceramide C (C24) [Golgi] + 1-phosphatidyl-1D-myo-inositol (1-18:1, 2-16:1) [Golgi membrane] -> inositol phosphomannosylinositol phosphoceramide C (C24) [Golgi] + diglyceride (1-18:1, 2-16:1) [Golgi membrane]. inositolphosphotransferase (PI (1-18:1, 2-16:1) MIPC-C (C24)) (EC 2.-.-.-), encoded by IPT1. PMID 18296751, 9368028.
- mannosylinositol phosphorylceramide C (C24) [Golgi] + 1-phosphatidyl-1D-myo-inositol (1-16:0, 2-18:1) [Golgi membrane] -> inositol phosphomannosylinositol phosphoceramide C (C24) [Golgi] + diglyceride (1-16:0, 2-18:1) [Golgi membrane]. inositolphosphotransferase (PI (1-16:0, 2-18:1) MIPC-C (C24)) (EC 2.-.-.-), encoded by IPT1. PMID 18296751, 9368028.
- mannosylinositol phosphorylceramide C (C24) [Golgi] + 1-phosphatidyl-1D-myo-inositol (1-16:1, 2-18:1) [Golgi membrane] -> inositol phosphomannosylinositol phosphoceramide C (C24) [Golgi] + diglyceride (1-16:1, 2-18:1) [Golgi membrane]. inositolphosphotransferase (PI (1-16:1, 2-18:1) MIPC-C (C24)) (EC 2.-.-.-), encoded by IPT1. PMID 18296751, 9368028.
- mannosylinositol phosphorylceramide C (C24) [Golgi] + 1-phosphatidyl-1D-myo-inositol (1-18:0, 2-18:1) [Golgi membrane] -> inositol phosphomannosylinositol phosphoceramide C (C24) [Golgi] + diglyceride (1-18:0, 2-18:1) [Golgi membrane]. inositolphosphotransferase (PI (1-18:0, 2-18:1) MIPC-C (C24)) (EC 2.-.-.-), encoded by IPT1. PMID 18296751, 9368028.
- mannosylinositol phosphorylceramide C (C24) [Golgi] + 1-phosphatidyl-1D-myo-inositol (1-18:1, 2-18:1) [Golgi membrane] -> inositol phosphomannosylinositol phosphoceramide C (C24) [Golgi] + diglyceride (1-18:1, 2-18:1) [Golgi membrane]. inositolphosphotransferase (PI (1-18:1, 2-18:1) MIPC-C (C24)) (EC 2.-.-.-), encoded by IPT1. PMID 18296751, 9368028.
- GDP-alpha-D-mannose + inositol-P-ceramide C (C26) -> GDP + H+ + mannosylinositol phosphorylceramide C (C26) in the Golgi. MIPC synthase (EC 2.-.-.-, 2.4.-.-), encoded by (CSG2 and CSH1) or (CSG2 and SUR1). PMID 12954640, 18296751. model.S(604,604) curated (PR #222)
- mannosylinositol phosphorylceramide C (C26) [Golgi] + 1-phosphatidyl-1D-myo-inositol (1-16:0, 2-16:1) [Golgi membrane] -> inositol phosphomannosylinositol phosphoceramide C (C26) [Golgi] + diglyceride (1-16:0, 2-16:1) [Golgi membrane]. inositolphosphotransferase (PI (1-16:0, 2-16:1) MIPC-C (C26)) (EC 2.-.-.-), encoded by IPT1. PMID 18296751, 9368028.
- mannosylinositol phosphorylceramide C (C26) [Golgi] + 1-phosphatidyl-1D-myo-inositol (1-16:1, 2-16:1) [Golgi membrane] -> inositol phosphomannosylinositol phosphoceramide C (C26) [Golgi] + diglyceride (1-16:1, 2-16:1) [Golgi membrane]. inositolphosphotransferase (PI (1-16:1, 2-16:1) MIPC-C (C26)) (EC 2.-.-.-), encoded by IPT1. PMID 18296751, 9368028.
- mannosylinositol phosphorylceramide C (C26) [Golgi] + 1-phosphatidyl-1D-myo-inositol (1-18:0, 2-16:1) [Golgi membrane] -> inositol phosphomannosylinositol phosphoceramide C (C26) [Golgi] + diglyceride (1-18:0, 2-16:1) [Golgi membrane]. inositolphosphotransferase (PI (1-18:0, 2-16:1) MIPC-C (C26)) (EC 2.-.-.-), encoded by IPT1. PMID 18296751, 9368028.
- mannosylinositol phosphorylceramide C (C26) [Golgi] + 1-phosphatidyl-1D-myo-inositol (1-18:1, 2-16:1) [Golgi membrane] -> inositol phosphomannosylinositol phosphoceramide C (C26) [Golgi] + diglyceride (1-18:1, 2-16:1) [Golgi membrane]. inositolphosphotransferase (PI (1-18:1, 2-16:1) MIPC-C (C26)) (EC 2.-.-.-), encoded by IPT1. PMID 18296751, 9368028.
- mannosylinositol phosphorylceramide C (C26) [Golgi] + 1-phosphatidyl-1D-myo-inositol (1-16:0, 2-18:1) [Golgi membrane] -> inositol phosphomannosylinositol phosphoceramide C (C26) [Golgi] + diglyceride (1-16:0, 2-18:1) [Golgi membrane]. inositolphosphotransferase (PI (1-16:0, 2-18:1) MIPC-C (C26)) (EC 2.-.-.-), encoded by IPT1. PMID 18296751, 9368028.
- mannosylinositol phosphorylceramide C (C26) [Golgi] + 1-phosphatidyl-1D-myo-inositol (1-16:1, 2-18:1) [Golgi membrane] -> inositol phosphomannosylinositol phosphoceramide C (C26) [Golgi] + diglyceride (1-16:1, 2-18:1) [Golgi membrane]. inositolphosphotransferase (PI (1-16:1, 2-18:1) MIPC-C (C26)) (EC 2.-.-.-), encoded by IPT1. PMID 18296751, 9368028.
- mannosylinositol phosphorylceramide C (C26) [Golgi] + 1-phosphatidyl-1D-myo-inositol (1-18:0, 2-18:1) [Golgi membrane] -> inositol phosphomannosylinositol phosphoceramide C (C26) [Golgi] + diglyceride (1-18:0, 2-18:1) [Golgi membrane]. inositolphosphotransferase (PI (1-18:0, 2-18:1) MIPC-C (C26)) (EC 2.-.-.-), encoded by IPT1. PMID 18296751, 9368028.
- mannosylinositol phosphorylceramide C (C26) [Golgi] + 1-phosphatidyl-1D-myo-inositol (1-18:1, 2-18:1) [Golgi membrane] -> inositol phosphomannosylinositol phosphoceramide C (C26) [Golgi] + diglyceride (1-18:1, 2-18:1) [Golgi membrane]. inositolphosphotransferase (PI (1-18:1, 2-18:1) MIPC-C (C26)) (EC 2.-.-.-), encoded by IPT1. PMID 18296751, 9368028.
- GDP-alpha-D-mannose + inositol-P-ceramide D (C24) -> GDP + H+ + mannosylinositol phosphorylceramide D (C24) in the Golgi. MIPC synthase (EC 2.-.-.-, 2.4.-.-), encoded by (CSG2 and CSH1) or (CSG2 and SUR1). PMID 12954640, 18296751. model.S(604,605) curated (PR #222)
- mannosylinositol phosphorylceramide D (C24) [Golgi] + 1-phosphatidyl-1D-myo-inositol (1-16:0, 2-16:1) [Golgi membrane] -> inositol phosphomannosylinositol phosphoceramide D (C24) [Golgi] + diglyceride (1-16:0, 2-16:1) [Golgi membrane]. inositolphosphotransferase (PI (1-16:0, 2-16:1) MIPC-D (C24)) (EC 2.-.-.-), encoded by IPT1. PMID 18296751, 9368028.
- mannosylinositol phosphorylceramide D (C24) [Golgi] + 1-phosphatidyl-1D-myo-inositol (1-16:1, 2-16:1) [Golgi membrane] -> inositol phosphomannosylinositol phosphoceramide D (C24) [Golgi] + diglyceride (1-16:1, 2-16:1) [Golgi membrane]. inositolphosphotransferase (PI (1-16:1, 2-16:1) MIPC-D (C24)) (EC 2.-.-.-), encoded by IPT1. PMID 18296751, 9368028.
- mannosylinositol phosphorylceramide D (C24) [Golgi] + 1-phosphatidyl-1D-myo-inositol (1-18:0, 2-16:1) [Golgi membrane] -> inositol phosphomannosylinositol phosphoceramide D (C24) [Golgi] + diglyceride (1-18:0, 2-16:1) [Golgi membrane]. inositolphosphotransferase (PI (1-18:0, 2-16:1) MIPC-D (C24)) (EC 2.-.-.-), encoded by IPT1. PMID 18296751, 9368028.
- mannosylinositol phosphorylceramide D (C24) [Golgi] + 1-phosphatidyl-1D-myo-inositol (1-18:1, 2-16:1) [Golgi membrane] -> inositol phosphomannosylinositol phosphoceramide D (C24) [Golgi] + diglyceride (1-18:1, 2-16:1) [Golgi membrane]. inositolphosphotransferase (PI (1-18:1, 2-16:1) MIPC-D (C24)) (EC 2.-.-.-), encoded by IPT1. PMID 18296751, 9368028.
- mannosylinositol phosphorylceramide D (C24) [Golgi] + 1-phosphatidyl-1D-myo-inositol (1-16:0, 2-18:1) [Golgi membrane] -> inositol phosphomannosylinositol phosphoceramide D (C24) [Golgi] + diglyceride (1-16:0, 2-18:1) [Golgi membrane]. inositolphosphotransferase (PI (1-16:0, 2-18:1) MIPC-D (C24)) (EC 2.-.-.-), encoded by IPT1. PMID 18296751, 9368028.
- mannosylinositol phosphorylceramide D (C24) [Golgi] + 1-phosphatidyl-1D-myo-inositol (1-16:1, 2-18:1) [Golgi membrane] -> inositol phosphomannosylinositol phosphoceramide D (C24) [Golgi] + diglyceride (1-16:1, 2-18:1) [Golgi membrane]. inositolphosphotransferase (PI (1-16:1, 2-18:1) MIPC-D (C24)) (EC 2.-.-.-), encoded by IPT1. PMID 18296751, 9368028.
- mannosylinositol phosphorylceramide D (C24) [Golgi] + 1-phosphatidyl-1D-myo-inositol (1-18:0, 2-18:1) [Golgi membrane] -> inositol phosphomannosylinositol phosphoceramide D (C24) [Golgi] + diglyceride (1-18:0, 2-18:1) [Golgi membrane]. inositolphosphotransferase (PI (1-18:0, 2-18:1) MIPC-D (C24)) (EC 2.-.-.-), encoded by IPT1. PMID 18296751, 9368028.
- mannosylinositol phosphorylceramide D (C24) [Golgi] + 1-phosphatidyl-1D-myo-inositol (1-18:1, 2-18:1) [Golgi membrane] -> inositol phosphomannosylinositol phosphoceramide D (C24) [Golgi] + diglyceride (1-18:1, 2-18:1) [Golgi membrane]. inositolphosphotransferase (PI (1-18:1, 2-18:1) MIPC-D (C24)) (EC 2.-.-.-), encoded by IPT1. PMID 18296751, 9368028.
- GDP-alpha-D-mannose + inositol-P-ceramide D (C26) -> GDP + H+ + mannosylinositol phosphorylceramide D (C26) in the Golgi. MIPC synthase (EC 2.-.-.-, 2.4.-.-), encoded by (CSG2 and CSH1) or (CSG2 and SUR1). PMID 12954640, 18296751. model.S(604,606) curated (PR #222)
- mannosylinositol phosphorylceramide D (C26) [Golgi] + 1-phosphatidyl-1D-myo-inositol (1-16:0, 2-16:1) [Golgi membrane] -> inositol phosphomannosylinositol phosphoceramide D (C26) [Golgi] + diglyceride (1-16:0, 2-16:1) [Golgi membrane]. inositolphosphotransferase (PI (1-16:0, 2-16:1) MIPC-D (C26)) (EC 2.-.-.-), encoded by IPT1. PMID 18296751, 9368028.
- mannosylinositol phosphorylceramide D (C26) [Golgi] + 1-phosphatidyl-1D-myo-inositol (1-16:1, 2-16:1) [Golgi membrane] -> inositol phosphomannosylinositol phosphoceramide D (C26) [Golgi] + diglyceride (1-16:1, 2-16:1) [Golgi membrane]. inositolphosphotransferase (PI (1-16:1, 2-16:1) MIPC-D (C26)) (EC 2.-.-.-), encoded by IPT1. PMID 18296751, 9368028.
- mannosylinositol phosphorylceramide D (C26) [Golgi] + 1-phosphatidyl-1D-myo-inositol (1-18:0, 2-16:1) [Golgi membrane] -> inositol phosphomannosylinositol phosphoceramide D (C26) [Golgi] + diglyceride (1-18:0, 2-16:1) [Golgi membrane]. inositolphosphotransferase (PI (1-18:0, 2-16:1) MIPC-D (C26)) (EC 2.-.-.-), encoded by IPT1. PMID 18296751, 9368028.
- mannosylinositol phosphorylceramide D (C26) [Golgi] + 1-phosphatidyl-1D-myo-inositol (1-18:1, 2-16:1) [Golgi membrane] -> inositol phosphomannosylinositol phosphoceramide D (C26) [Golgi] + diglyceride (1-18:1, 2-16:1) [Golgi membrane]. inositolphosphotransferase (PI (1-18:1, 2-16:1) MIPC-D (C26)) (EC 2.-.-.-), encoded by IPT1. PMID 18296751, 9368028.
- mannosylinositol phosphorylceramide D (C26) [Golgi] + 1-phosphatidyl-1D-myo-inositol (1-16:0, 2-18:1) [Golgi membrane] -> inositol phosphomannosylinositol phosphoceramide D (C26) [Golgi] + diglyceride (1-16:0, 2-18:1) [Golgi membrane]. inositolphosphotransferase (PI (1-16:0, 2-18:1) MIPC-D (C26)) (EC 2.-.-.-), encoded by IPT1. PMID 18296751, 9368028.
- mannosylinositol phosphorylceramide D (C26) [Golgi] + 1-phosphatidyl-1D-myo-inositol (1-16:1, 2-18:1) [Golgi membrane] -> inositol phosphomannosylinositol phosphoceramide D (C26) [Golgi] + diglyceride (1-16:1, 2-18:1) [Golgi membrane]. inositolphosphotransferase (PI (1-16:1, 2-18:1) MIPC-D (C26)) (EC 2.-.-.-), encoded by IPT1. PMID 18296751, 9368028.
- mannosylinositol phosphorylceramide D (C26) [Golgi] + 1-phosphatidyl-1D-myo-inositol (1-18:0, 2-18:1) [Golgi membrane] -> inositol phosphomannosylinositol phosphoceramide D (C26) [Golgi] + diglyceride (1-18:0, 2-18:1) [Golgi membrane]. inositolphosphotransferase (PI (1-18:0, 2-18:1) MIPC-D (C26)) (EC 2.-.-.-), encoded by IPT1. PMID 18296751, 9368028.
- mannosylinositol phosphorylceramide D (C26) [Golgi] + 1-phosphatidyl-1D-myo-inositol (1-18:1, 2-18:1) [Golgi membrane] -> inositol phosphomannosylinositol phosphoceramide D (C26) [Golgi] + diglyceride (1-18:1, 2-18:1) [Golgi membrane]. inositolphosphotransferase (PI (1-18:1, 2-18:1) MIPC-D (C26)) (EC 2.-.-.-), encoded by IPT1. PMID 18296751, 9368028.

Subsystem: Sphingoglycolipid metabolism